Inositol phosphate metabolism in Enterococcus mundtii CRL35
Subsystem of AGORA2 Enterococcus mundtii CRL35, a genome-scale metabolic model of Enterococcus mundtii CRL35, version 2.01. It holds 3 reactions and 1 gene.

1. Myo-Inositol 1-Phosphatase, EC 3.1.3.25
   H2O + 1D-myo-inositol 1-phosphate(2-) => myo-inositol + phosphate  (cytosol)
   Genes: AK89_RS08460

2. Myo-Inositol 3-Phosphatase, EC 3.1.3.25
   H2O + 1D-myo-inositol 3-phosphate(2-) => myo-inositol + phosphate  (cytosol)
   Genes: AK89_RS08460

3. Myo-Inositol 4-Phosphatase, EC 3.1.3.25
   H2O + 1D-myo-inositol 4-phosphate(2-) => myo-inositol + phosphate  (cytosol)
   Genes: AK89_RS08460